# Cardiolipin Biosynthesis CL(18:1(11Z)/18:0/18:1(9Z)/18:0) (SMP0093979, PW095000)

Organism: Rattus norvegicus
Category: Metabolic

## Steps
1. NADH + Dihydroxyacetone phosphate + Hydrogen Ion => NAD + Glycerol 3-phosphate; catalysed by Glycerol-3-phosphate dehydrogenase [NAD(+)], cytoplasmic (Gpd1l)
2. Glycerol 3-phosphate + cis-Vaccenoyl-CoA => Coenzyme A + LPA(18:1(11Z)/0:0); catalysed by Glycerol-3-phosphate acyltransferase 2, mitochondrial (Gpat2)
3. Stearoyl-CoA + LPA(18:1(11Z)/0:0) => Coenzyme A + PA(18:1(11Z)/18:0); catalysed by 1-acylglycerol-3-phosphate O-acyltransferase 1
4. Transport: PA(18:1(11Z)/18:0) [Mitochondrial Outer Membrane] => PA(18:1(11Z)/18:0) [Mitochondrial Inner Membrane]
5. Cytidine triphosphate + PA(18:1(11Z)/18:0) => CDP-DG(18:1(11Z)/18:0) + Pyrophosphate; catalysed by Phosphatidate cytidylyltransferase (Cds2); EC 2.7.7.41
6. CDP-DG(18:1(11Z)/18:0) + Glycerol 3-phosphate => Cytidine monophosphate + PGP(18:1(11Z)/18:0); catalysed by CDP-diacylglycerol--glycerol-3-phosphate 3-phosphatidyltransferase (Pgs1); EC 2.7.8.5
7. Water + PGP(18:1(11Z)/18:0) => Phosphate + PG(18:1(11Z)/18:0); catalysed by Phosphatidylglycerophosphatase and protein-tyrosine phosphatase 1 (Ptpmt1)
8. CDP-DG(18:1(9Z)/18:0) + PG(18:1(11Z)/18:0) => Cytidine monophosphate + CL(18:1(11Z)/18:0/18:1(9Z)/18:0); catalysed by Cardiolipin synthase (CMP-forming) (Crls1)

## Linked pathways
Glycolysis via Dihydroxyacetone phosphate

## Proteins
Phosphatidate cytidylyltransferase (Cds2, G3V8W2); Phosphatidylglycerophosphatase and protein-tyrosine phosphatase 1 (Ptpmt1, G3V7B6); CDP-diacylglycerol--glycerol-3-phosphate 3-phosphatidyltransferase (Pgs1, D4A5W8); Cardiolipin synthase (CMP-forming) (Crls1, Q5U2V5); Glycerol-3-phosphate dehydrogenase [NAD(+)] (Gpd1l, D3ZAP9); Glycerol-3-phosphate acyltransferase 2, mitochondrial (Gpat2, D3ZI76); 1-acylglycerol-3-phosphate O-acyltransferase 1

## Metabolites
CDP-DG(18:1(11Z)/18:0); CDP-DG(18:1(9Z)/18:0); CL(18:1(11Z)/18:0/18:1(9Z)/18:0); Coenzyme A; Cytidine monophosphate; Cytidine triphosphate; Dihydroxyacetone phosphate; Glycerol 3-phosphate; Hydrogen Ion; LPA(18:1(11Z)/0:0); NAD; NADH; PA(18:1(11Z)/18:0); PG(18:1(11Z)/18:0); PGP(18:1(11Z)/18:0); Phosphate; Pyrophosphate; Stearoyl-CoA; Water; cis-Vaccenoyl-CoA

## Summary
Cardiolipin (CL) is an important component of the inner mitochondrial membrane where it constitutes about 20% of the total lipid composition. It is essential for the optimal function of numerous enzymes that are involved in mitochondrial energy metabolism (Wikipedia). Cardiolipin biosynthesis occurs mainly in the mitochondria, but there also exists an alternative synthesis route for CDP-diacylglycerol that takes place in the endoplasmic reticulum. This second route may supplement this pathway. All membrane-localized enzymes are coloured dark green in the image. First, dihydroxyacetone phosphate (or glycerone phosphate) from glycolysis is used by the cytosolic enzyme glycerol-3-phosphate dehydrogenase [NAD(+)] to synthesize sn-glycerol 3-phosphate. Second, the mitochondrial outer membrane enzyme glycerol-3-phosphate acyltransferase esterifies an acyl-group to the sn-1 position of sn-glycerol 3-phosphate to form 1-acyl-sn-glycerol 3-phosphate (lysophosphatidic acid or LPA). Third, the enzyme 1-acyl-sn-glycerol-3-phosphate acyltransferase converts LPA into phosphatidic acid (PA or 1,2-diacyl-sn-glycerol 3-phosphate) by esterifying an acyl-group to the sn-2 position of the glycerol backbone. PA is then transferred to the inner mitochondrial membrane to continue cardiolipin synthesis. Fourth, magnesium-dependent phosphatidate cytidylyltransferase catalyzes the conversion of PA into CDP-diacylglycerol. Fifth, CDP-diacylglycerol--glycerol-3-phosphate 3-phosphatidyltransferase synthesizes phosphatidylglycerophosphate (PGP). Sixth, phosphatidylglycerophosphatase and protein-tyrosine phosphatase dephosphorylates PGP to form phosphatidylglycerol (PG). Last, cardiolipin synthase catalyzes the synthesis of cardiolipin by transferring a phosphatidyl group from a second CDP-diacylglycerol to PG. It requires a divalent metal cation cofactor.